Cardiolipin Biosynthesis CL(a-13:0/a-17:0/18:2(9Z,11Z)/i-14:0)[rac] (SMP0418628)

Organism: Mus musculus
Category: Metabolite Pathway / Metabolic

Summary:
Cardiolipin (CL) is an important component of the inner mitochondrial membrane where it constitutes about 20% of the total lipid composition. It is essential for the optimal function of numerous enzymes that are involved in mitochondrial energy metabolism (Wikipedia). Cardiolipin biosynthesis occurs mainly in the mitochondria, but there also exists an alternative synthesis route for CDP-diacylglycerol that takes place in the endoplasmic reticulum. This second route may supplement this pathway. All membrane-localized enzymes are coloured dark green in the image. First, dihydroxyacetone phosphate (or glycerone phosphate) from glycolysis is used by the cytosolic enzyme glycerol-3-phosphate dehydrogenase [NAD(+)] to synthesize sn-glycerol 3-phosphate. Second, the mitochondrial outer membrane enzyme glycerol-3-phosphate acyltransferase esterifies an acyl-group to the sn-1 position of sn-glycerol 3-phosphate to form 1-acyl-sn-glycerol 3-phosphate (lysophosphatidic acid or LPA). Third, the enzyme 1-acyl-sn-glycerol-3-phosphate acyltransferase converts LPA into phosphatidic acid (PA or 1,2-diacyl-sn-glycerol 3-phosphate) by esterifying an acyl-group to the sn-2 position of the glycerol backbone. PA is then transferred to the inner mitochondrial membrane to continue cardiolipin synthesis. Fourth, magnesium-dependent phosphatidate cytidylyltransferase catalyzes the conversion of PA into CDP-diacylglycerol. Fifth, CDP-diacylglycerol--glycerol-3-phosphate 3-phosphatidyltransferase synthesizes phosphatidylglycerophosphate (PGP). Sixth, phosphatidylglycerophosphatase and protein-tyrosine phosphatase dephosphorylates PGP to form phosphatidylglycerol (PG). Last, cardiolipin synthase catalyzes the synthesis of cardiolipin by transferring a phosphatidyl group from a second CDP-diacylglycerol to PG. It requires a divalent metal cation cofactor.

References:
PMID 3027100, PMID 3755721, PMID 3015943, PMID 1721057, PMID 16682971, PMID 16141072